Generic genome-scale metabolic model of Homo sapiens (vttresearch/Comp2GPR): Transport (part 5 of 11)
Organism: Homo sapiens
1737 reactions and 338 genes.
The model file names no subsystems; reactions are grouped by the subsystem or pathway that their identifiers have in BiGG, VMH, KEGG or MetaCyc, so a group may be only a fragment of its pathway.

- H+ [cytosol] + isocitrate [cytosol] + oxalate [mitochondria] → H+ [mitochondria] + isocitrate [mitochondria] + oxalate [cytosol]. transport of isocitrate and oxalate (cytosol to mitochondria), encoded by SLC25A1. PMID 14598172. MetaNetX MNXR106268.
- oxalate [cytosol] + Pi [mitochondria] → oxalate [mitochondria] + Pi [cytosol]. transport of oxalate (cytosol to mitochondria), encoded by SLC25A10. PMID 14598172, 10585886, 4424886, 4441366, 5099217, 8329439. MetaNetX MNXR106293.
- citrate [cytosol] + H+ [cytosol] + oxalate [mitochondria] → citrate [mitochondria] + H+ [mitochondria] + oxalate [cytosol]. transport of citrate and oxalate (cytosol to mitochondria), encoded by SLC25A1. PMID 14598172. MetaNetX MNXR106264.
- 2 chloride [extracellular] + oxalate [cytosol] → 2 chloride [cytosol] + oxalate [extracellular]. transport of chloride and oxalate (cytosol to extracellular), encoded by SLC26A6.
- cis-aconitate [cytosol] + H+ [cytosol] + oxalate [mitochondria] → cis-aconitate [mitochondria] + H+ [mitochondria] + oxalate [cytosol]. transport of cis-aconitate and oxalate (cytosol to mitochondria), no gene assigned. PMID 14598172. MetaNetX MNXR106272.
- isocitrate [cytosol] ⇌ isocitrate [peroxisome]. transport of isocitrate (cytosol to peroxisome), no gene assigned.
- cis-aconitate [cytosol] + H+ [cytosol] + malate [mitochondria] → cis-aconitate [mitochondria] + H+ [mitochondria] + malate [cytosol]. transport of cis-aconitate and malate (cytosol to mitochondria), encoded by SLC25A1. PMID 14598172. MetaNetX MNXR106271.
- malonate [cytosol] + Pi [mitochondria] → malonate [mitochondria] + Pi [cytosol]. transport of malonate (cytosol to mitochondria), encoded by SLC25A10. PMID 14598172, 10585886, 4424886, 4441366, 5099217, 8329439. MetaNetX MNXR105397.
- NH3 [cytosol] ⇌ NH3 [mitochondria]. transport of NH3 (cytosol to mitochondria), no gene assigned. PMID 3888072. MetaNetX MNXR101950.
- orotate [cytosol] ⇌ orotate [extracellular]. transport of orotate (cytosol to extracellular), no gene assigned. PMID 7419607. MetaNetX MNXR102230.
- ribose-5-phosphate [cytosol] ⇌ ribose-5-phosphate [endoplasmic reticulum]. transport of ribose-5-phosphate (cytosol to endoplasmic reticulum), no gene assigned. MetaNetX MNXR103411.
- ribulose-5-phosphate [cytosol] ⇌ ribulose-5-phosphate [endoplasmic reticulum]. transport of ribulose-5-phosphate (cytosol to endoplasmic reticulum), no gene assigned. PMID 16756494. MetaNetX MNXR105400.
- UDP-glucose [cytosol] ⇌ UDP-glucose [endoplasmic reticulum]. transport of UDP-glucose (cytosol to endoplasmic reticulum), no gene assigned. PMID 7050120. MetaNetX MNXR105071.
- O2 [cytosol] ⇌ O2 [Golgi apparatus]. transport of O2 (cytosol to Golgi apparatus), no gene assigned.
- O2 [cytosol] ⇌ O2 [lysosome]. transport of O2 (cytosol to lysosome), no gene assigned.
- O2 [cytosol] ⇌ O2 [nucleus]. transport of O2 (cytosol to nucleus), no gene assigned.
- ATP [cytosol] + Pi [mitochondria] → ATP [mitochondria] + Pi [cytosol]. transport of ATP and Pi (cytosol to mitochondria), no gene assigned. PMID 8132483. MetaNetX MNXR105401.
- 3 Na+ [extracellular] + Pi [extracellular] → 3 Na+ [cytosol] + Pi [cytosol]. transport of Na+ and Pi (cytosol to extracellular), encoded by SLC17A2 or SLC17A3 or SLC17A1 or SLC34A1 or SLC17A4 or SLC34A2 or SLC20A1 or SLC20A2. PMID 12750889, 12759754, 12806205, 12811560. MetaNetX MNXR102874.
- CoA [cytosol] ⇌ CoA [nucleus]. transport of CoA (cytosol to nucleus), no gene assigned. PMID 14598172.
- CMP [cytosol] ⇌ CMP [endoplasmic reticulum]. transport of CMP (cytosol to endoplasmic reticulum), no gene assigned. PMID 7325681.
- formyl-CoA [cytosol] ⇌ formyl-CoA [peroxisome]. transport of formyl-CoA (cytosol to peroxisome), no gene assigned. PMID 11300510, 16171773, 18288723, 3768436, 911815.
- beta-alanine [extracellular] → beta-alanine [cytosol]. transport of beta-alanine (cytosol to extracellular), no gene assigned. PMID 10721894, 11787643, 12269802, 12504794, 16955229, 17401668, 18599538, 3132542, 487087, 551321, 6418146, 7731061, 8010975, 8382624, 8654117, 8899554, 911815, 917262. MetaNetX MNXR95682.
- disialyl-T antigen [Golgi apparatus] → disialyl-T antigen [cytosol]. transport of disialyl-T antigen (cytosol to Golgi apparatus), no gene assigned.
- disialyl-T antigen [cytosol] ⇌ disialyl-T antigen [extracellular]. transport of disialyl-T antigen (cytosol to extracellular), no gene assigned.
- putrescine [cytosol] ⇌ putrescine [mitochondria]. transport of putrescine (cytosol to mitochondria), no gene assigned. PMID 1526979. MetaNetX MNXR103339.
- N-acetylglucosamine [cytosol] ⇌ N-acetylglucosamine [endoplasmic reticulum]. transport of N-acetylglucosamine (cytosol to endoplasmic reticulum), no gene assigned. PMID 3988731, 6706970, 7050120. MetaNetX MNXR95252.
- N-acetylglucosamine [lysosome] ⇌ N-acetylglucosamine [endoplasmic reticulum]. transport of N-acetylglucosamine (lysosome to endoplasmic reticulum), no gene assigned. PMID 3988731, 6706970, 7050120.
- thymine [cytosol] → thymine [mitochondria]. transport of thymine (cytosol to mitochondria), no gene assigned. PMID 12838422, 168203, 3728675, 8438778, 12006583, 14747464, 16595656, 17187757, 17279066, 6778226, 7479738, 7419607, 1260500. MetaNetX MNXR104853.
- H2S [cytosol] ⇌ H2S [extracellular]. transport of H2S (cytosol to extracellular), no gene assigned. MetaNetX MNXR105404.
- creatine [cytosol] ⇌ creatine [extracellular]. transport of creatine (cytosol to extracellular), encoded by SLC6A8 or SLC16A9. PMID 11165387, 12110547, 12145274, 15918910, 3896131, 9386672. MetaNetX MNXR96886.
- spermidine [cytosol] ⇌ spermidine [extracellular]. transport of spermidine (cytosol to extracellular), encoded by SLC22A1. PMID 1526979. Rhea 35042, 35039; MetaNetX MNXR104495.
- dGMP [mitochondria] → dGMP [cytosol]. transport of dGMP (cytosol to mitochondria), no gene assigned. MetaNetX MNXR97322.
- bilirubin [extracellular] + Na+ [extracellular] → bilirubin [cytosol] + Na+ [cytosol]. transport of bilirubin (cytosol to extracellular), encoded by CP. PMID 11023036, 1554704, 18021224, 4553030, 8725559. MetaNetX MNXR105407.
- folate [extracellular] → folate [cytosol]. transport of folate (cytosol to extracellular), encoded by FOLR1 or FOLR3 or FOLR2. PMID 14739191, 14977409, 14998787, 16109384, 16171773, 16750224. MetaNetX MNXR105408.
- folate [cytosol] → folate [mitochondria]. transport of folate (cytosol to mitochondria), no gene assigned. PMID 14739191, 14977409, 14998787, 16109384, 16171773, 16750224. MetaNetX MNXR105408.
- N-acetyl-D-mannosamine [endoplasmic reticulum] → N-acetyl-D-mannosamine [extracellular]. transport of N-acetyl-D-mannosamine (extracellular to endoplasmic reticulum), no gene assigned. MetaNetX MNXR95277.
- dihydrothymine [mitochondria] → dihydrothymine [cytosol]. transport of dihydrothymine (cytosol to mitochondria), no gene assigned. PMID 1260500. MetaNetX MNXR105411.
- deoxyadenosine [extracellular] + Na+ [extracellular] → deoxyadenosine [cytosol] + Na+ [cytosol]. transport of deoxyadenosine (cytosol to extracellular), encoded by SLC28A1. PMID 12856181, 10772724. MetaNetX MNXR105433.
- deoxycytidine [extracellular] + Na+ [extracellular] → deoxycytidine [cytosol] + Na+ [cytosol]. transport of deoxycytidine (cytosol to extracellular), encoded by SLC28A1. PMID 12856181, 10772724. MetaNetX MNXR105434.
- deoxycytidine [cytosol] ⇌ deoxycytidine [mitochondria]. transport of deoxycytidine (cytosol to mitochondria), encoded by SLC29A1 or SLC29A2. PMID 12838422, 12006583, 14747464, 16595656, 17187757, 17279066, 7479738.
- deoxycytidine [cytosol] ⇌ deoxycytidine [nucleus]. transport of deoxycytidine (cytosol to nucleus), encoded by SLC29A1 or SLC29A2. PMID 12838422, 12006583, 14747464, 16595656, 17187757, 17279066, 7479738.
- deoxyguanosine [extracellular] + Na+ [extracellular] → deoxyguanosine [cytosol] + Na+ [cytosol]. transport of deoxyguanosine (cytosol to extracellular), encoded by SLC28A2. PMID 12856181, 10772724. MetaNetX MNXR105435.
- Pi [lysosome] → Pi [cytosol]. transport of Pi (cytosol to lysosome), no gene assigned. PMID 8691743. MetaNetX MNXR102871.
- arginine [lysosome] → arginine [cytosol]. transport of arginine (cytosol to lysosome), no gene assigned. PMID 17466261, 7718542, 10049700, 10072483, 10391915, 10574970, 11004451, 11311135, 11389679, 11557028, 11564694, 11742812, 11827462, 12117417, 12824232, 14574404, 14770310, 7690540, 9751058, 9759917, 12883891, 16288981, 1904693, 4424190, 6432599, 9868191, 15465786, 16082501.
- arginine [cytosol] + ornithine [extracellular] ⇌ arginine [extracellular] + ornithine [cytosol]. transport of arginine and ornithine (cytosol to extracellular), encoded by (SLC3A2 and SLC7A6) or (SLC3A2 and SLC7A5). PMID 14770309, 14770310. MetaNetX MNXR95946.
- arginine [cytosol] + histidine [extracellular] ⇌ arginine [extracellular] + histidine [cytosol]. transport of arginine and histidine (cytosol to extracellular), encoded by (SLC3A2 and SLC7A6) or (SLC3A2 and SLC7A5). PMID 14770309, 14770310. MetaNetX MNXR105610.
- arginine [cytosol] + citrulline [extracellular] ⇌ arginine [extracellular] + citrulline [cytosol]. transport of arginine and citrulline (cytosol to extracellular), encoded by (SLC3A2 and SLC7A6) or (SLC3A2 and SLC7A5). PMID 14770309, 14770310. MetaNetX MNXR105611.
- arginine [extracellular] + glycine [cytosol] → arginine [cytosol] + glycine [extracellular]. transport of arginine and glycine (cytosol to extracellular), encoded by SLC3A2 and SLC7A6. PMID 14770309, 14770310. MetaNetX MNXR105919.
- arginine [cytosol] + glycine [extracellular] + Na+ [extracellular] → arginine [extracellular] + glycine [cytosol] + Na+ [cytosol]. transport of arginine and glycine (cytosol to extracellular), encoded by SLC3A2 and SLC7A6. PMID 14770309, 14770310. MetaNetX MNXR105825.
- alanine [cytosol] + arginine [extracellular] → alanine [extracellular] + arginine [cytosol]. transport of alanine and arginine (cytosol to extracellular), encoded by SLC3A2 and SLC7A6. PMID 14770309, 14770310. MetaNetX MNXR105920.
- alanine [cytosol] + serine [extracellular] ⇌ alanine [extracellular] + serine [cytosol]. transport of alanine and serine (cytosol to extracellular), encoded by SLC3A2 and SLC7A5. PMID 14770309, 14770310. MetaNetX MNXR105516.
- alanine [cytosol] + methionine [extracellular] ⇌ alanine [extracellular] + methionine [cytosol]. transport of alanine and methionine (cytosol to extracellular), encoded by SLC3A2 and SLC7A5. PMID 14770309, 14770310. MetaNetX MNXR105517.
- alanine [cytosol] + tryptophan [extracellular] ⇌ alanine [extracellular] + tryptophan [cytosol]. transport of alanine and tryptophan (cytosol to extracellular), encoded by SLC3A2 and SLC7A5. PMID 14770309, 14770310. MetaNetX MNXR105518.
- alanine [cytosol] + phenylalanine [extracellular] ⇌ alanine [extracellular] + phenylalanine [cytosol]. transport of alanine and phenylalanine (cytosol to extracellular), encoded by SLC3A2 and SLC7A5. PMID 14770309, 14770310. MetaNetX MNXR105519.
- alanine [cytosol] + tyrosine [extracellular] ⇌ alanine [extracellular] + tyrosine [cytosol]. transport of alanine and tyrosine (cytosol to extracellular), encoded by SLC3A2 and SLC7A5. PMID 14770309, 14770310. MetaNetX MNXR105520.
- alanine [cytosol] + cysteine [extracellular] ⇌ alanine [extracellular] + cysteine [cytosol]. transport of alanine and cysteine (cytosol to extracellular), encoded by SLC3A2 and SLC7A5. PMID 14770309, 14770310. MetaNetX MNXR105521.
- alanine [cytosol] + leucine [extracellular] ⇌ alanine [extracellular] + leucine [cytosol]. transport of alanine and leucine (cytosol to extracellular), encoded by SLC3A2 and SLC7A5. PMID 14770309, 14770310. MetaNetX MNXR105522.
- alanine [cytosol] + proline [extracellular] ⇌ alanine [extracellular] + proline [cytosol]. transport of alanine and proline (cytosol to extracellular), encoded by SLC3A2 and SLC7A5. PMID 14770309, 14770310. MetaNetX MNXR105523.
- alanine [cytosol] + asparagine [extracellular] ⇌ alanine [extracellular] + asparagine [cytosol]. transport of alanine and asparagine (cytosol to extracellular), encoded by SLC3A2 and SLC7A5. PMID 14770309, 14770310. MetaNetX MNXR105524.
- alanine [cytosol] + valine [extracellular] ⇌ alanine [extracellular] + valine [cytosol]. transport of alanine and valine (cytosol to extracellular), encoded by SLC3A2 and SLC7A5. PMID 14770309, 14770310. MetaNetX MNXR105525.
- alanine [cytosol] + threonine [extracellular] ⇌ alanine [extracellular] + threonine [cytosol]. transport of alanine and threonine (cytosol to extracellular), encoded by SLC3A2 and SLC7A5. PMID 14770309, 14770310. MetaNetX MNXR105526.
- alanine [cytosol] + homoserine [extracellular] ⇌ alanine [extracellular] + homoserine [cytosol]. transport of alanine and homoserine (cytosol to extracellular), encoded by SLC3A2 and SLC7A5. PMID 14770309, 14770310. MetaNetX MNXR105527.
- alanine [cytosol] + isoleucine [extracellular] ⇌ alanine [extracellular] + isoleucine [cytosol]. transport of alanine and isoleucine (cytosol to extracellular), encoded by SLC3A2 and SLC7A5. PMID 14770309, 14770310. MetaNetX MNXR105528.
- alanine [extracellular] + glycine [cytosol] + Na+ [extracellular] → alanine [cytosol] + glycine [extracellular] + Na+ [cytosol]. transport of alanine and glycine (cytosol to extracellular), encoded by (SLC3A2 and SLC7A6) or (SLC3A2 and SLC7A5). PMID 14770309, 14770310. MetaNetX MNXR105629.
- alanine [cytosol] ⇌ alanine [peroxisome]. transport of alanine (cytosol to peroxisome), no gene assigned.
- alanine [cytosol] → alanine [mitochondria]. transport of alanine (cytosol to mitochondria), encoded by SFXN1. PMID 30442778. MetaNetX MNXR95706.
- alanine [cytosol] + glycine [extracellular] + Na+ [extracellular] → alanine [extracellular] + glycine [cytosol] + Na+ [cytosol]. transport of alanine and glycine (cytosol to extracellular), encoded by (SLC3A2 and SLC7A6) or (SLC3A2 and SLC7A5). PMID 14770309, 14770310. MetaNetX MNXR105614.
- alanine [extracellular] + methionine [cytosol] + Na+ [extracellular] → alanine [cytosol] + methionine [extracellular] + Na+ [cytosol]. transport of alanine and methionine (cytosol to extracellular), encoded by SLC3A2 and SLC7A5. PMID 14770309, 14770310. MetaNetX MNXR105630.
- alanine [cytosol] + methionine [extracellular] + Na+ [extracellular] → alanine [extracellular] + methionine [cytosol] + Na+ [cytosol]. transport of alanine and methionine (cytosol to extracellular), encoded by SLC3A2 and SLC7A5. PMID 14770309, 14770310. MetaNetX MNXR105660.
- alanine [extracellular] + Na+ [extracellular] + tryptophan [cytosol] → alanine [cytosol] + Na+ [cytosol] + tryptophan [extracellular]. transport of alanine and tryptophan (cytosol to extracellular), encoded by SLC3A2 and SLC7A5. PMID 14770309, 14770310. MetaNetX MNXR105631.
- alanine [cytosol] + Na+ [extracellular] + tryptophan [extracellular] → alanine [extracellular] + Na+ [cytosol] + tryptophan [cytosol]. transport of alanine and tryptophan (cytosol to extracellular), encoded by (SLC3A2 and SLC7A6) or (SLC3A2 and SLC7A5). PMID 14770309, 14770310. MetaNetX MNXR105675.
- alanine [extracellular] + Na+ [extracellular] + phenylalanine [cytosol] → alanine [cytosol] + Na+ [cytosol] + phenylalanine [extracellular]. transport of alanine and phenylalanine (cytosol to extracellular), encoded by SLC3A2 and SLC7A5. PMID 14770309, 14770310. MetaNetX MNXR105632.
- alanine [cytosol] + Na+ [extracellular] + phenylalanine [extracellular] → alanine [extracellular] + Na+ [cytosol] + phenylalanine [cytosol]. transport of alanine and phenylalanine (cytosol to extracellular), encoded by SLC3A2 and SLC7A6. PMID 14770309, 14770310. MetaNetX MNXR105690.
- alanine [extracellular] + Na+ [extracellular] + tyrosine [cytosol] → alanine [cytosol] + Na+ [cytosol] + tyrosine [extracellular]. transport of alanine and tyrosine (cytosol to extracellular), encoded by SLC3A2 and SLC7A5. PMID 14770309, 14770310. MetaNetX MNXR105633.
- alanine [cytosol] + Na+ [extracellular] + tyrosine [extracellular] → alanine [extracellular] + Na+ [cytosol] + tyrosine [cytosol]. transport of alanine and tyrosine (cytosol to extracellular), no gene assigned. PMID 14770309, 14770310. MetaNetX MNXR105705.
- alanine [extracellular] + leucine [cytosol] + Na+ [extracellular] → alanine [cytosol] + leucine [extracellular] + Na+ [cytosol]. transport of alanine and leucine (cytosol to extracellular), encoded by SLC3A2 and SLC7A5. PMID 14770309, 14770310. MetaNetX MNXR105634.
- alanine [cytosol] + leucine [extracellular] + Na+ [extracellular] → alanine [extracellular] + leucine [cytosol] + Na+ [cytosol]. transport of alanine and leucine (cytosol to extracellular), no gene assigned. PMID 14770309, 14770310. MetaNetX MNXR105730.
- alanine [extracellular] + Na+ [extracellular] + proline [cytosol] → alanine [cytosol] + Na+ [cytosol] + proline [extracellular]. transport of alanine and proline (cytosol to extracellular), encoded by SLC3A2 and SLC7A5. PMID 14770309, 14770310. MetaNetX MNXR105635.
- alanine [cytosol] + Na+ [extracellular] + valine [extracellular] → alanine [extracellular] + Na+ [cytosol] + valine [cytosol]. transport of alanine and valine (cytosol to extracellular), encoded by SLC3A2 and SLC7A6. PMID 14770309, 14770310. MetaNetX MNXR105770.
- alanine [extracellular] + Na+ [extracellular] + valine [cytosol] → alanine [cytosol] + Na+ [cytosol] + valine [extracellular]. transport of alanine and valine (cytosol to extracellular), no gene assigned. PMID 14770309, 14770310. MetaNetX MNXR105636.
- alanine [cytosol] + lysine [extracellular] → alanine [extracellular] + lysine [cytosol]. transport of alanine and lysine (cytosol to extracellular), encoded by SLC3A2 and SLC7A6. PMID 14770309, 14770310. MetaNetX MNXR105904.
- alanine [extracellular] + homoserine [cytosol] + Na+ [extracellular] → alanine [cytosol] + homoserine [extracellular] + Na+ [cytosol]. transport of alanine and homoserine (cytosol to extracellular), encoded by SLC3A2 and SLC7A5. PMID 14770309, 14770310. MetaNetX MNXR105637.
- alanine [cytosol] + ornithine [extracellular] → alanine [extracellular] + ornithine [cytosol]. transport of alanine and ornithine (cytosol to extracellular), encoded by SLC3A2 and SLC7A6. PMID 14770309, 14770310.
- alanine [extracellular] + isoleucine [cytosol] + Na+ [extracellular] → alanine [cytosol] + isoleucine [extracellular] + Na+ [cytosol]. transport of alanine and isoleucine (cytosol to extracellular), encoded by SLC3A2 and SLC7A5. PMID 14770309, 14770310. MetaNetX MNXR105638.
- alanine [cytosol] + histidine [extracellular] → alanine [extracellular] + histidine [cytosol]. transport of alanine and histidine (cytosol to extracellular), encoded by SLC3A2 and SLC7A6. PMID 14770309, 14770310. MetaNetX MNXR105950.
- alanine [extracellular] + lysine [cytosol] + Na+ [extracellular] → alanine [cytosol] + lysine [extracellular] + Na+ [cytosol]. transport of alanine and lysine (cytosol to extracellular), encoded by SLC3A2 and SLC7A6. PMID 14770309, 14770310. MetaNetX MNXR105829.
- alanine [cytosol] + citrulline [extracellular] → alanine [extracellular] + citrulline [cytosol]. transport of alanine and citrulline (cytosol to extracellular), encoded by SLC3A2 and SLC7A6. PMID 14770309, 14770310. MetaNetX MNXR105966.
- alanine [extracellular] + arginine [cytosol] + Na+ [extracellular] → alanine [cytosol] + arginine [extracellular] + Na+ [cytosol]. transport of alanine and arginine (cytosol to extracellular), encoded by SLC3A2 and SLC7A6. PMID 14770309, 14770310. MetaNetX MNXR105830.
- arginine [extracellular] + glutamine [cytosol] → arginine [cytosol] + glutamine [extracellular]. transport of arginine and glutamine (cytosol to extracellular), encoded by SLC3A2 and SLC7A6. PMID 14770309, 14770310. MetaNetX MNXR105921.
- arginine [cytosol] + glutamine [extracellular] + Na+ [extracellular] → arginine [extracellular] + glutamine [cytosol] + Na+ [cytosol]. transport of arginine and glutamine (cytosol to extracellular), encoded by SLC3A2 and SLC7A6. PMID 14770309, 14770310. MetaNetX MNXR105835.
- arginine [extracellular] + serine [cytosol] → arginine [cytosol] + serine [extracellular]. transport of arginine and serine (cytosol to extracellular), encoded by SLC3A2 and SLC7A6. PMID 14770309, 14770310. MetaNetX MNXR105922.
- arginine [cytosol] + Na+ [extracellular] + serine [extracellular] → arginine [extracellular] + Na+ [cytosol] + serine [cytosol]. transport of arginine and serine (cytosol to extracellular), encoded by SLC3A2 and SLC7A6. PMID 14770309, 14770310. MetaNetX MNXR105839.
- arginine [extracellular] + methionine [cytosol] → arginine [cytosol] + methionine [extracellular]. transport of arginine and methionine (cytosol to extracellular), encoded by SLC3A2 and SLC7A6. PMID 14770309, 14770310. MetaNetX MNXR105923.
- arginine [cytosol] + methionine [extracellular] + Na+ [extracellular] → arginine [extracellular] + methionine [cytosol] + Na+ [cytosol]. transport of arginine and methionine (cytosol to extracellular), encoded by SLC3A2 and SLC7A6. PMID 14770309, 14770310. MetaNetX MNXR105844.
- arginine [extracellular] + tryptophan [cytosol] → arginine [cytosol] + tryptophan [extracellular]. transport of arginine and tryptophan (cytosol to extracellular), encoded by SLC3A2 and SLC7A6. PMID 14770309, 14770310. MetaNetX MNXR105924.
- arginine [cytosol] + Na+ [extracellular] + tryptophan [extracellular] → arginine [extracellular] + Na+ [cytosol] + tryptophan [cytosol]. transport of arginine and tryptophan (cytosol to extracellular), encoded by SLC3A2 and SLC7A6. PMID 14770309, 14770310. MetaNetX MNXR105849.
- arginine [extracellular] + phenylalanine [cytosol] → arginine [cytosol] + phenylalanine [extracellular]. transport of arginine and phenylalanine (cytosol to extracellular), encoded by SLC3A2 and SLC7A6. PMID 14770309, 14770310. MetaNetX MNXR105925.
- arginine [cytosol] + Na+ [extracellular] + phenylalanine [extracellular] → arginine [extracellular] + Na+ [cytosol] + phenylalanine [cytosol]. transport of arginine and phenylalanine (cytosol to extracellular), encoded by SLC3A2 and SLC7A6. PMID 14770309, 14770310. MetaNetX MNXR105854.
- arginine [extracellular] + tyrosine [cytosol] → arginine [cytosol] + tyrosine [extracellular]. transport of arginine and tyrosine (cytosol to extracellular), encoded by SLC3A2 and SLC7A6. PMID 14770309, 14770310. MetaNetX MNXR105926.
- arginine [cytosol] + Na+ [extracellular] + tyrosine [extracellular] → arginine [extracellular] + Na+ [cytosol] + tyrosine [cytosol]. transport of arginine and tyrosine (cytosol to extracellular), encoded by SLC3A2 and SLC7A6. PMID 14770309, 14770310. MetaNetX MNXR105859.
- arginine [extracellular] + cysteine [cytosol] → arginine [cytosol] + cysteine [extracellular]. transport of arginine and cysteine (cytosol to extracellular), encoded by SLC3A2 and SLC7A6. PMID 14770309, 14770310. MetaNetX MNXR105927.
- arginine [cytosol] + cysteine [extracellular] + Na+ [extracellular] → arginine [extracellular] + cysteine [cytosol] + Na+ [cytosol]. transport of arginine and cysteine (cytosol to extracellular), encoded by SLC3A2 and SLC7A6. PMID 14770309, 14770310. MetaNetX MNXR105864.
- arginine [extracellular] + leucine [cytosol] → arginine [cytosol] + leucine [extracellular]. transport of arginine and leucine (cytosol to extracellular), encoded by SLC3A2 and SLC7A6. PMID 14770309, 14770310. MetaNetX MNXR105928.
- arginine [cytosol] + leucine [extracellular] + Na+ [extracellular] → arginine [extracellular] + leucine [cytosol] + Na+ [cytosol]. transport of arginine and leucine (cytosol to extracellular), encoded by (SLC3A2 and SLC7A6) or SLC7A7. PMID 14770309, 14770310. MetaNetX MNXR105869.
- arginine [extracellular] + proline [cytosol] → arginine [cytosol] + proline [extracellular]. transport of arginine and proline (cytosol to extracellular), encoded by SLC3A2 and SLC7A6. PMID 14770309, 14770310. MetaNetX MNXR105929.
- arginine [cytosol] + Na+ [extracellular] + proline [extracellular] → arginine [extracellular] + Na+ [cytosol] + proline [cytosol]. transport of arginine and proline (cytosol to extracellular), encoded by SLC3A2 and SLC7A6. PMID 14770309, 14770310. MetaNetX MNXR105874.
- arginine [extracellular] + asparagine [cytosol] → arginine [cytosol] + asparagine [extracellular]. transport of arginine and asparagine (cytosol to extracellular), encoded by SLC3A2 and SLC7A6. PMID 14770309, 14770310. MetaNetX MNXR105930.
- arginine [cytosol] + asparagine [extracellular] + Na+ [extracellular] → arginine [extracellular] + asparagine [cytosol] + Na+ [cytosol]. transport of arginine and asparagine (cytosol to extracellular), encoded by SLC3A2 and SLC7A6. PMID 14770309, 14770310. MetaNetX MNXR105879.
- arginine [extracellular] + valine [cytosol] → arginine [cytosol] + valine [extracellular]. transport of arginine and valine (cytosol to extracellular), encoded by SLC3A2 and SLC7A6. PMID 14770309, 14770310. MetaNetX MNXR105931.
- arginine [cytosol] + Na+ [extracellular] + valine [extracellular] → arginine [extracellular] + Na+ [cytosol] + valine [cytosol]. transport of arginine and valine (cytosol to extracellular), encoded by SLC3A2 and SLC7A6. PMID 14770309, 14770310. MetaNetX MNXR105884.
- arginine [extracellular] + threonine [cytosol] → arginine [cytosol] + threonine [extracellular]. transport of arginine and threonine (cytosol to extracellular), encoded by SLC3A2 and SLC7A6. PMID 14770309, 14770310. MetaNetX MNXR105932.
- arginine [cytosol] + Na+ [extracellular] + threonine [extracellular] → arginine [extracellular] + Na+ [cytosol] + threonine [cytosol]. transport of arginine and threonine (cytosol to extracellular), encoded by SLC3A2 and SLC7A6. PMID 14770309, 14770310. MetaNetX MNXR105889.
- arginine [extracellular] + homoserine [cytosol] → arginine [cytosol] + homoserine [extracellular]. transport of arginine and homoserine (cytosol to extracellular), encoded by SLC3A2 and SLC7A6. PMID 14770309, 14770310. MetaNetX MNXR105933.
- arginine [cytosol] + homoserine [extracellular] + Na+ [extracellular] → arginine [extracellular] + homoserine [cytosol] + Na+ [cytosol]. transport of arginine and homoserine (cytosol to extracellular), encoded by SLC3A2 and SLC7A6. PMID 14770309, 14770310. MetaNetX MNXR105894.
- arginine [extracellular] + isoleucine [cytosol] → arginine [cytosol] + isoleucine [extracellular]. transport of arginine and isoleucine (cytosol to extracellular), encoded by SLC3A2 and SLC7A6. PMID 14770309, 14770310. MetaNetX MNXR105934.
- arginine [cytosol] + isoleucine [extracellular] + Na+ [extracellular] → arginine [extracellular] + isoleucine [cytosol] + Na+ [cytosol]. transport of arginine and isoleucine (cytosol to extracellular), encoded by SLC3A2 and SLC7A6. PMID 14770309, 14770310. MetaNetX MNXR105899.
- arginine [extracellular] + chloride [extracellular] + 2 Na+ [extracellular] → arginine [cytosol] + chloride [cytosol] + 2 Na+ [cytosol]. transport of arginine and chloride (cytosol to extracellular), encoded by SLC6A14.
- arginine [cytosol] + H+ [inner mitochondria] + lysine [mitochondria] → arginine [mitochondria] + H+ [mitochondria] + lysine [cytosol]. transport of arginine and lysine (cytosol to mitochondria), encoded by SLC25A2. PMID 14598172. MetaNetX MNXR106275.
- arginine [mitochondria] + H+ [inner mitochondria] + lysine [cytosol] → arginine [cytosol] + H+ [mitochondria] + lysine [mitochondria]. transport of arginine and lysine (cytosol to mitochondria), encoded by SLC25A2. PMID 14598172. MetaNetX MNXR106279.
- arginine [cytosol] + H+ [inner mitochondria] + ornithine [mitochondria] → arginine [mitochondria] + H+ [mitochondria] + ornithine [cytosol]. transport of arginine and ornithine (cytosol to mitochondria), encoded by SLC25A15 or SLC25A2. PMID 14598172. MetaNetX MNXR106283.
- arginine [mitochondria] + H+ [inner mitochondria] + ornithine [cytosol] → arginine [cytosol] + H+ [mitochondria] + ornithine [mitochondria]. transport of arginine and ornithine (cytosol to mitochondria), encoded by SLC25A15 or SLC25A2. PMID 14598172. MetaNetX MNXR106280.
- arginine [cytosol] + H+ [inner mitochondria] + histidine [mitochondria] → arginine [mitochondria] + H+ [mitochondria] + histidine [cytosol]. transport of arginine and histidine (cytosol to mitochondria), encoded by SLC25A2. PMID 14598172. MetaNetX MNXR106286.
- arginine [mitochondria] + H+ [cytosol] + histidine [cytosol] → arginine [cytosol] + H+ [mitochondria] + histidine [mitochondria]. transport of arginine and histidine (cytosol to mitochondria), encoded by SLC25A2. PMID 14598172. MetaNetX MNXR100651.
- arginine [cytosol] + citrulline [mitochondria] + H+ [inner mitochondria] → arginine [mitochondria] + citrulline [cytosol] + H+ [mitochondria]. transport of arginine and citrulline (cytosol to mitochondria), encoded by SLC25A2. PMID 14598172. MetaNetX MNXR106290.
- arginine [mitochondria] + citrulline [cytosol] + H+ [cytosol] → arginine [cytosol] + citrulline [mitochondria] + H+ [mitochondria]. transport of arginine and citrulline (cytosol to mitochondria), encoded by SLC25A2. PMID 14598172. MetaNetX MNXR106281.
- citrulline [mitochondria] + H+ [inner mitochondria] + lysine [cytosol] → citrulline [cytosol] + H+ [mitochondria] + lysine [mitochondria]. transport of citrulline and lysine (cytosol to mitochondria), encoded by SLC25A2. PMID 14598172. MetaNetX MNXR106289.
- citrulline [cytosol] ⇌ citrulline [extracellular]. transport of citrulline (cytosol to extracellular), encoded by SLC7A2. PMID 14770310, 11004451, 15465786, 16082501, 17466261, 7718542, 10049700, 10072483, 10391915, 10574970, 11311135, 11389679, 11557028, 11564694, 11742812, 11827462, 12117417, 12824232, 14574404, 7690540, 9751058, 9759917, 12883891, 16288981, 1904693, 4424190, 6432599, 9868191. MetaNetX MNXR96735.
- citrulline [extracellular] + H+ [extracellular] + ornithine [cytosol] → citrulline [cytosol] + H+ [cytosol] + ornithine [extracellular]. transport of citrulline and ornithine (cytosol to extracellular), no gene assigned. PMID 14770309, 14770310. MetaNetX MNXR105405.
- citrulline [cytosol] + lysine [extracellular] ⇌ citrulline [extracellular] + lysine [cytosol]. transport of citrulline and lysine (cytosol to extracellular), encoded by (SLC3A2 and SLC7A6) or (SLC3A2 and SLC7A5). PMID 14770309, 14770310. MetaNetX MNXR105609.
- citrulline [cytosol] + histidine [extracellular] ⇌ citrulline [extracellular] + histidine [cytosol]. transport of citrulline and histidine (cytosol to extracellular), encoded by (SLC3A2 and SLC7A6) or (SLC3A2 and SLC7A5). PMID 14770309, 14770310. MetaNetX MNXR105613.
- citrulline [extracellular] + glycine [cytosol] → citrulline [cytosol] + glycine [extracellular]. transport of citrulline and glycine (cytosol to extracellular), encoded by SLC3A2 and SLC7A6. PMID 14770309, 14770310. MetaNetX MNXR105965.
- alanine [extracellular] + citrulline [cytosol] + Na+ [extracellular] → alanine [cytosol] + citrulline [extracellular] + Na+ [cytosol]. transport of alanine and citrulline (cytosol to extracellular), encoded by SLC3A2 and SLC7A6. PMID 14770309, 14770310. MetaNetX MNXR105833.
- citrulline [extracellular] + glutamine [cytosol] → citrulline [cytosol] + glutamine [extracellular]. transport of citrulline and glutamine (cytosol to extracellular), encoded by SLC3A2 and SLC7A6. PMID 14770309, 14770310. MetaNetX MNXR105967.
- citrulline [cytosol] + glutamine [extracellular] + Na+ [extracellular] → citrulline [extracellular] + glutamine [cytosol] + Na+ [cytosol]. transport of citrulline and glutamine (cytosol to extracellular), encoded by SLC3A2 and SLC7A6. PMID 14770309, 14770310. MetaNetX MNXR105838.
- citrulline [extracellular] + serine [cytosol] → citrulline [cytosol] + serine [extracellular]. transport of citrulline and serine (cytosol to extracellular), encoded by SLC3A2 and SLC7A6. PMID 14770309, 14770310. MetaNetX MNXR105968.
- citrulline [cytosol] + Na+ [extracellular] + serine [extracellular] → citrulline [extracellular] + Na+ [cytosol] + serine [cytosol]. transport of citrulline and serine (cytosol to extracellular), encoded by SLC3A2 and SLC7A6. PMID 14770309, 14770310. MetaNetX MNXR105842.
- citrulline [extracellular] + methionine [cytosol] → citrulline [cytosol] + methionine [extracellular]. transport of citrulline and methionine (cytosol to extracellular), encoded by SLC3A2 and SLC7A6. PMID 14770309, 14770310. MetaNetX MNXR105969.
- citrulline [cytosol] + methionine [extracellular] + Na+ [extracellular] → citrulline [extracellular] + methionine [cytosol] + Na+ [cytosol]. transport of citrulline and methionine (cytosol to extracellular), encoded by SLC3A2 and SLC7A6. PMID 14770309, 14770310. MetaNetX MNXR105847.
- citrulline [extracellular] + tryptophan [cytosol] → citrulline [cytosol] + tryptophan [extracellular]. transport of citrulline and tryptophan (cytosol to extracellular), encoded by SLC3A2 and SLC7A6. PMID 14770309, 14770310. MetaNetX MNXR105970.
- citrulline [cytosol] + Na+ [extracellular] + phenylalanine [extracellular] → citrulline [extracellular] + Na+ [cytosol] + phenylalanine [cytosol]. transport of citrulline and phenylalanine (cytosol to extracellular), encoded by SLC3A2 and SLC7A6. PMID 14770309, 14770310. MetaNetX MNXR105857.
- citrulline [extracellular] + phenylalanine [cytosol] → citrulline [cytosol] + phenylalanine [extracellular]. transport of citrulline and phenylalanine (cytosol to extracellular), encoded by SLC3A2 and SLC7A6. PMID 14770309, 14770310. MetaNetX MNXR105971.
- citrulline [cytosol] + Na+ [extracellular] + tyrosine [extracellular] → citrulline [extracellular] + Na+ [cytosol] + tyrosine [cytosol]. transport of citrulline and tyrosine (cytosol to extracellular), encoded by SLC3A2 and SLC7A6. PMID 14770309, 14770310. MetaNetX MNXR105862.
- citrulline [extracellular] + tyrosine [cytosol] → citrulline [cytosol] + tyrosine [extracellular]. transport of citrulline and tyrosine (cytosol to extracellular), encoded by SLC3A2 and SLC7A6. PMID 14770309, 14770310. MetaNetX MNXR105972.
- citrulline [cytosol] + cysteine [extracellular] + Na+ [extracellular] → citrulline [extracellular] + cysteine [cytosol] + Na+ [cytosol]. transport of citrulline and cysteine (cytosol to extracellular), encoded by SLC3A2 and SLC7A6. PMID 14770309, 14770310. MetaNetX MNXR105867.
- citrulline [extracellular] + cysteine [cytosol] → citrulline [cytosol] + cysteine [extracellular]. transport of citrulline and cysteine (cytosol to extracellular), encoded by SLC3A2 and SLC7A6. PMID 14770309, 14770310. MetaNetX MNXR105973.
- citrulline [cytosol] + leucine [extracellular] + Na+ [extracellular] → citrulline [extracellular] + leucine [cytosol] + Na+ [cytosol]. transport of citrulline and leucine (cytosol to extracellular), no gene assigned. PMID 14770309, 14770310. MetaNetX MNXR105872.
- citrulline [extracellular] + leucine [cytosol] → citrulline [cytosol] + leucine [extracellular]. transport of citrulline and leucine (cytosol to extracellular), encoded by SLC3A2 and SLC7A6. PMID 14770309, 14770310. MetaNetX MNXR105974.
- citrulline [cytosol] + Na+ [extracellular] + proline [extracellular] → citrulline [extracellular] + Na+ [cytosol] + proline [cytosol]. transport of citrulline and proline (cytosol to extracellular), encoded by SLC3A2 and SLC7A6. PMID 14770309, 14770310. MetaNetX MNXR105877.
- citrulline [extracellular] + proline [cytosol] → citrulline [cytosol] + proline [extracellular]. transport of citrulline and proline (cytosol to extracellular), encoded by SLC3A2 and SLC7A6. PMID 14770309, 14770310. MetaNetX MNXR105975.